One subsystem of Model Exported from COBRA Toolbox (MauxFear/MAFBA), a genome-scale metabolic model of Escherichia coli str. K-12 substr. MG1655: 44 reactions and 41 genes.

1. Adenosylmethionine decarboxylase, EC 4.1.1.50
   H+ [cytosol] + S-Adenosyl-L-methionine [cytosol] -> S-Adenosylmethioninamine [cytosol] + CO2 [cytosol] + 0.150503 P [unknownCompartment4]
   Genes: speD

2. Spermidine synthase, EC 2.5.1.16
   S-Adenosylmethioninamine [cytosol] + Putrescine [cytosol] -> H+ [cytosol] + 5-Methylthioadenosine [cytosol] + Spermidine [cytosol] + 0.10063 P [unknownCompartment4]
   Genes: speE

3. Methylthioadenosine nucleosidase, EC 3.2.2.9
   5-Methylthioadenosine [cytosol] + H2O [cytosol] -> 5-Methylthio-D-ribose [cytosol] + Adenine [cytosol] + 0.00265387 P [unknownCompartment4]
   Genes: mtn

4. Glutathionylspermidine synthetase, EC 6.3.1.8
   Reduced glutathione [cytosol] + ATP [cytosol] + Spermidine [cytosol] -> H+ [cytosol] + ADP [cytosol] + Phosphate [cytosol] + Glutathionylspermidine [cytosol] + 0.00731993 P [unknownCompartment4]
   Genes: gss

5. Glutathionylspermidine amidase, EC 3.5.1.78
   Glutathionylspermidine [cytosol] + H2O [cytosol] -> Reduced glutathione [cytosol] + Spermidine [cytosol] + 0.0146399 P [unknownCompartment4]
   Genes: gss

6. Spermidine acetyltransferase, EC 2.3.1.57
   Acetyl-CoA [cytosol] + Spermidine [cytosol] -> H+ [cytosol] + N1-Acetylspermidine [cytosol] + CoA [cytosol] + 0.00109657 P [unknownCompartment4]
   Genes: speG

7. Spermidine acetyltransferase (N8), EC 2.3.1.57
   Acetyl-CoA [cytosol] + Spermidine [cytosol] -> H+ [cytosol] + N8-Acetylspermidine [cytosol] + CoA [cytosol] + 0.00109657 P [unknownCompartment4]
   Genes: speG

8. Aminopropylcadaverine synthase, EC 2.5.1.16
   1,5-Diaminopentane [cytosol] + S-Adenosylmethioninamine [cytosol] -> H+ [cytosol] + 5-Methylthioadenosine [cytosol] + N-3-aminopropyl-1,5-diaminopentane [cytosol] + 0.10063 P [unknownCompartment4]
   Genes: speE

9. Carbamoyl-phosphate synthase (glutamine-hydrolysing), EC 6.3.5.5
   2 ATP [cytosol] + L-Glutamine [cytosol] + Bicarbonate [cytosol] + H2O [cytosol] -> 2 H+ [cytosol] + 2 ADP [cytosol] + Phosphate [cytosol] + Carbamoyl phosphate [cytosol] + L-Glutamate [cytosol] + 0.019003 P [unknownCompartment4]
   Genes: carA and carB

10. Ornithine carbamoyltransferase, EC 2.1.3.3
   Carbamoyl phosphate [cytosol] + Ornithine [cytosol] -> H+ [cytosol] + L-Citrulline [cytosol] + Phosphate [cytosol] + 0.000182205 P [unknownCompartment4]
   Genes: argI or argF

11. Argininosuccinate synthase, EC 6.3.4.5
   L-Citrulline [cytosol] + L-Aspartate [cytosol] + ATP [cytosol] -> H+ [cytosol] + N(omega)-(L-Arginino)succinate [cytosol] + Diphosphate [cytosol] + AMP [cytosol] + 0.00516364 P [unknownCompartment4]
   Genes: argG

12. Argininosuccinate lyase, EC 4.3.2.1
   N(omega)-(L-Arginino)succinate [cytosol] -> L-Arginine [cytosol] + Fumarate [cytosol] + 1.61324e-05 P [unknownCompartment4]
   Genes: argH

13. Arginine decarboxylase, EC 4.1.1.19
   H+ [cytosol] + L-Arginine [cytosol] -> Agmatine [cytosol] + CO2 [cytosol] + 0.016023 P [unknownCompartment4]
   Genes: adiA

14. Agmatinase, EC 3.5.3.11
   H2O [cytosol] + Agmatine [cytosol] -> Urea [cytosol] + Putrescine [cytosol] + 0.457091 P [unknownCompartment4]
   Genes: speB

15. Putrescine Transaminase, EC 2.6.1.82
   2-Oxoglutarate [cytosol] + Putrescine [cytosol] -> 4-Aminobutanal [cytosol] + L-Glutamate [cytosol] + 7.78647e-05 P [unknownCompartment4]
   Genes: patA

16. Aminobutyraldehyde dehydrogenase, EC 1.2.1.19
   NAD+ [cytosol] + 4-Aminobutanal [cytosol] + H2O [cytosol] -> 2 H+ [cytosol] + 4-Aminobutanoate [cytosol] + NADH [cytosol] + 0.00287739 P [unknownCompartment4]
   Genes: patD

17. 4-aminobutyrate transaminase, EC 2.6.1.19
   2-Oxoglutarate [cytosol] + 4-Aminobutanoate [cytosol] -> L-Glutamate [cytosol] + Succinic semialdehyde [cytosol] + 0.000411321 P [unknownCompartment4]
   Genes: gabT or puuE

18. Glutamate 5-kinase, EC 2.7.2.11
   ATP [cytosol] + L-Glutamate [cytosol] -> ADP [cytosol] + L-Glutamate 5-phosphate [cytosol] + 1.87492e-05 P [unknownCompartment4]
   Genes: proB

19. Glutamate-5-semialdehyde dehydrogenase, EC 1.2.1.41
   H+ [cytosol] + NADPH [cytosol] + L-Glutamate 5-phosphate [cytosol] -> Phosphate [cytosol] + NADP+ [cytosol] + L-Glutamate 5-semialdehyde [cytosol] + 0.000109998 P [unknownCompartment4]
   Genes: proA

20. L-glutamate 5-semialdehyde dehydratase (spontaneous)
   L-Glutamate 5-semialdehyde -> H+ + 1-Pyrroline-5-carboxylate + H2O  (cytosol)
   Genes: none (spontaneous)

21. 1-pyrroline-5-carboxylate dehydrogenase, EC 1.2.1.88
   NAD+ [cytosol] + 1-Pyrroline-5-carboxylate [cytosol] + 2 H2O [cytosol] -> H+ [cytosol] + L-Glutamate [cytosol] + NADH [cytosol] + 0.0121485 P [unknownCompartment4]
   Genes: putA

22. N-acetylglutamate synthase, EC 2.3.1.1
   Acetyl-CoA [cytosol] + L-Glutamate [cytosol] -> H+ [cytosol] + N-Acetyl-L-glutamate [cytosol] + CoA [cytosol] + 0.000107216 P [unknownCompartment4]
   Genes: argA

23. Acetylglutamate kinase, EC 2.7.2.8
   ATP [cytosol] + N-Acetyl-L-glutamate [cytosol] -> ADP [cytosol] + N-Acetyl-L-glutamyl 5-phosphate [cytosol] + 0.000309505 P [unknownCompartment4]
   Genes: argB

24. N-acetyl-g-glutamyl-phosphate reductase, EC 1.2.1.38
   H+ [cytosol] + NADPH [cytosol] + N-Acetyl-L-glutamyl 5-phosphate [cytosol] -> N-Acetyl-L-glutamate 5-semialdehyde [cytosol] + Phosphate [cytosol] + NADP+ [cytosol] + 8.86098e-05 P [unknownCompartment4]
   Genes: argC

25. N-acetyl-g-glutamyl-phosphate reductase, EC 1.2.1.38
   N-Acetyl-L-glutamate 5-semialdehyde [cytosol] + Phosphate [cytosol] + NADP+ [cytosol] -> H+ [cytosol] + NADPH [cytosol] + N-Acetyl-L-glutamyl 5-phosphate [cytosol] + 0.000512726 P [unknownCompartment4]
   Genes: argC

26. Acetylornithine transaminase, EC 2.6.1.19, 2.6.1.81
   N-Acetyl-L-glutamate 5-semialdehyde [cytosol] + L-Glutamate [cytosol] -> 2-Oxoglutarate [cytosol] + N2-Acetyl-L-ornithine [cytosol] + 0.000747852 P [unknownCompartment4]
   Genes: astC or argD or gabT or puuE

27. Acetylornithine deacetylase, EC 3.5.1.16
   N2-Acetyl-L-ornithine [cytosol] + H2O [cytosol] -> Acetate [cytosol] + Ornithine [cytosol] + 6.83642e-06 P [unknownCompartment4]
   Genes: argE

28. Ornithine Decarboxylase, EC 4.1.1.17
   H+ [cytosol] + Ornithine [cytosol] -> Putrescine [cytosol] + CO2 [cytosol] + 0.0101812 P [unknownCompartment4]
   Genes: speC or speF

29. Acetylornithine transaminase, EC 2.6.1.81
   2-Oxoglutarate [cytosol] + N2-Acetyl-L-ornithine [cytosol] -> N-Acetyl-L-glutamate 5-semialdehyde [cytosol] + L-Glutamate [cytosol] + 0.00404954 P [unknownCompartment4]
   Genes: astC or argD or gabT or puuE

30. Succinylornithine transaminase, EC 2.6.1.81
   2-Oxoglutarate [cytosol] + N2-Succinyl-L-ornithine [cytosol] -> N2-Succinyl-L-glutamate 5-semialdehyde [cytosol] + L-Glutamate [cytosol] + 0.00634428 P [unknownCompartment4]
   Genes: astC

31. Succinylglutamic semialdehyde dehydrogenase, EC 1.2.1.71
   N2-Succinyl-L-glutamate 5-semialdehyde [cytosol] + NAD+ [cytosol] + H2O [cytosol] -> 2 H+ [cytosol] + N2-Succinyl-L-glutamate [cytosol] + NADH [cytosol] + 0.000334973 P [unknownCompartment4]
   Genes: astD

32. Succinylglutamate desuccinylase, EC 3.5.1.96
   H2O [cytosol] + N2-Succinyl-L-glutamate [cytosol] -> L-Glutamate [cytosol] + Succinate [cytosol] + 0.000139489 P [unknownCompartment4]
   Genes: astE

33. Pyrroline-5-carboxylate reductase, EC 1.5.1.2
   2 H+ [cytosol] + 1-Pyrroline-5-carboxylate [cytosol] + NADPH [cytosol] -> NADP+ [cytosol] + L-Proline [cytosol] + 8.27051e-05 P [unknownCompartment4]
   Genes: proC

34. Proline dehydrogenase (q8), EC 1.5.5.2
   Ubiquinone-8 [cytosol] + L-Proline [cytosol] -> H+ [cytosol] + Ubiquinol-8 [cytosol] + 1-Pyrroline-5-carboxylate [cytosol] + 0.00313432 P [unknownCompartment4]
   Genes: putA

35. Succinate-semialdehyde dehydrogenase (NAD), EC 1.2.1.16
   NAD+ [cytosol] + H2O [cytosol] + Succinic semialdehyde [cytosol] -> 2 H+ [cytosol] + Succinate [cytosol] + NADH [cytosol] + 0.000473171 P [unknownCompartment4]
   Genes: sad

36. Succinate-semialdehyde dehydrogenase (NADP), EC 1.2.1.16
   NADP+ [cytosol] + H2O [cytosol] + Succinic semialdehyde [cytosol] -> 2 H+ [cytosol] + Succinate [cytosol] + NADPH [cytosol] + 0.000958904 P [unknownCompartment4]
   Genes: sad or gabD

37. Gamma-hydroxybutyrate dehydrogenase (NADH), EC 1.1.1.373
   H+ [cytosol] + NADH [cytosol] + Succinic semialdehyde [cytosol] -> NAD+ [cytosol] + Gamma-hydroxybutyrate [cytosol] + 6.3632e-05 P [unknownCompartment4]
   Genes: yihU

38. Gamma-hydroxybutyrate dehydrogenase (NADH), EC 1.1.1.373
   NAD+ [cytosol] + Gamma-hydroxybutyrate [cytosol] -> H+ [cytosol] + NADH [cytosol] + Succinic semialdehyde [cytosol] + 0.000178493 P [unknownCompartment4]
   Genes: yihU

39. Arginine succinyltransferase, EC 2.3.1.109
   L-Arginine [cytosol] + Succinyl-CoA [cytosol] -> H+ [cytosol] + N2-Succinyl-L-arginine [cytosol] + CoA [cytosol] + 0.0449091 P [unknownCompartment4]
   Genes: astA

40. Succinylarginine dihydrolase, EC 3.5.3.23
   2 H+ [cytosol] + 2 H2O [cytosol] + N2-Succinyl-L-arginine [cytosol] -> N2-Succinyl-L-ornithine [cytosol] + 2 Ammonium [cytosol] + CO2 [cytosol] + 0.00671518 P [unknownCompartment4]
   Genes: astB

41. Argininosuccinate lyase, EC 4.3.2.1
   L-Arginine [cytosol] + Fumarate [cytosol] -> N(omega)-(L-Arginino)succinate [cytosol] + 0.000635732 P [unknownCompartment4]
   Genes: argH

42. Ornithine carbamoyltransferase, EC 2.1.3.3
   H+ [cytosol] + L-Citrulline [cytosol] + Phosphate [cytosol] -> Carbamoyl phosphate [cytosol] + Ornithine [cytosol] + 0.00200653 P [unknownCompartment4]
   Genes: argI or argF

43. Arginine decarboxylase, EC 4.1.1.19
   H+ [periplasm] + L-Arginine [periplasm] -> Agmatine [periplasm] + CO2 [periplasm] + 0.0140251 P [unknownCompartment4]
   Genes: speA

44. Aminopeptidase (pro-gly), EC 3.4.11.2
   L-Prolinylglycine [cytosol] + H2O [cytosol] -> Glycine [cytosol] + L-Proline [cytosol] + 0.000218794 P [unknownCompartment4]
   Genes: pepB or pepN or pepA or pepD

Subsystem: Arginine and Proline Metabolism